A KEGG organism pathway
Organism: Pseudomonas aeruginosa B136-33 (Prokaryotes > Bacteria > other Gammaproteobacteria > Pseudomonas)
Derived from the reference map by orthology, which does not show that the pathway is active here.

Reaction sequence 1:
1) D-Erythrose 4-phosphate <=> 4-Phospho-D-erythronate. D-Erythrose 4-phosphate + NAD+ + H2O <=> 4-Phospho-D-erythronate + NADH + H+ (R01825, EC 1.2.1.72). Catalysed by D-erythrose 4-phosphate dehydrogenase: G655_02790.
2) 4-Phospho-D-erythronate <=> 2-Oxo-3-hydroxy-4-phosphobutanoate. 4-Phospho-D-erythronate + NAD+ <=> 2-Oxo-3-hydroxy-4-phosphobutanoate + NADH + H+ (R04210, EC 1.1.1.290). Catalysed by erythronate-4-phosphate dehydrogenase: G655_18305.
3) 2-Oxo-3-hydroxy-4-phosphobutanoate <=> O-Phospho-4-hydroxy-L-threonine. O-Phospho-4-hydroxy-L-threonine + 2-Oxoglutarate <=> 2-Oxo-3-hydroxy-4-phosphobutanoate + L-Glutamate (R05085, EC 2.6.1.52). Catalysed by phosphoserine aminotransferase: G655_09010.
4) O-Phospho-4-hydroxy-L-threonine => 2-Amino-3-oxo-4-phosphonooxybutyrate. O-Phospho-4-hydroxy-L-threonine + NAD+ <=> 2-Amino-3-oxo-4-phosphonooxybutyrate + NADH + H+ (R05681, EC 1.1.1.262). Catalysed by 4-hydroxythreonine-4-phosphate dehydrogenase: pdxA (G655_03000), pdxA (G655_14090).
5) 2-Amino-3-oxo-4-phosphonooxybutyrate => 3-Amino-2-oxopropyl phosphate. 2-Amino-3-oxo-4-phosphonooxybutyrate <=> 3-Amino-2-oxopropyl phosphate + CO2 (R07406, EC 1.1.1.262). Catalysed by 4-hydroxythreonine-4-phosphate dehydrogenase: pdxA.
6) 3-Amino-2-oxopropyl phosphate => Pyridoxine phosphate. 3-Amino-2-oxopropyl phosphate + 1-Deoxy-D-xylulose 5-phosphate <=> Pyridoxine phosphate + Orthophosphate + 2 H2O (R05838, EC 2.6.99.2). Catalysed by pyridoxine 5-phosphate synthase: G655_21500.
7) Pyridoxine phosphate => Pyridoxal phosphate. Pyridoxine phosphate + Oxygen <=> Hydrogen peroxide + Pyridoxal phosphate (R00278, EC 1.4.3.5). Catalysed by pyridoxamine 5'-phosphate oxidase: G655_20040.

Further reactions:
* O-Phospho-4-hydroxy-L-threonine => 4-Hydroxy-L-threonine. O-Phospho-4-hydroxy-L-threonine + H2O <=> 4-Hydroxy-L-threonine + Orthophosphate (R05086, EC 4.2.3.1). Catalysed by threonine synthase: G655_06115.
* Pyridoxal => Pyridoxal phosphate. ATP + Pyridoxal <=> ADP + Pyridoxal phosphate (R00174, EC 2.7.1.35). Catalysed by pyridoxine kinase: G655_28995.
* Pyridoxine <=> Pyridoxal. Pyridoxine + Oxygen <=> Pyridoxal + Hydrogen peroxide (R01711, EC 1.4.3.5). Catalysed by pyridoxamine 5'-phosphate oxidase: G655_20040.
* Pyridoxine => Pyridoxine phosphate. ATP + Pyridoxine <=> ADP + Pyridoxine phosphate (R01909, EC 2.7.1.35). Catalysed by pyridoxine kinase: G655_28995.
* Pyridoxamine phosphate => Pyridoxal phosphate. Pyridoxamine phosphate + H2O + Oxygen <=> Pyridoxal phosphate + Ammonia + Hydrogen peroxide (R00277, EC 1.4.3.5). Catalysed by pyridoxamine 5'-phosphate oxidase: G655_20040.
* Pyridoxamine <=> Pyridoxal. Pyridoxamine + H2O + Oxygen <=> Pyridoxal + Ammonia + Hydrogen peroxide (R01710, EC 1.4.3.5). Catalysed by pyridoxamine 5'-phosphate oxidase: G655_20040.
* Pyridoxamine => Pyridoxamine phosphate. ATP + Pyridoxamine <=> ADP + Pyridoxamine phosphate (R02493, EC 2.7.1.35). Catalysed by pyridoxine kinase: G655_28995.

Name of this pathway: Vitamin B6 metabolism - Pseudomonas aeruginosa B136-33
KEGG pathway psg00750
Class: Metabolism > Metabolism of cofactors and vitamins

Modules complete in this genome:
* Pyridoxal phosphate biosynthesis, erythrose-4P => pyridoxal-P (M00124)
